EMBL GEMs Lactobacillus parabuchneri FAM21731: Anaplerotic Reactions
Organism: Lactobacillus parabuchneri FAM21731
3 reactions and 3 genes.
The model file names no subsystems; reactions are grouped by the subsystem or pathway that their identifiers have in BiGG, VMH, KEGG or MetaCyc, so a group may be only a fragment of its pathway.

- L-Malate + NAD+ → CO2 + NADH + Pyruvate in the cytosol. Malic enzyme (NAD) (EC 1.1.1.39), encoded by WP_057909829.1.
- H2O + Diphosphate → H+ + 2 Phosphate in the cytosol. Inorganic diphosphatase (EC 3.6.1.1), encoded by ILQ00_RS08660 or ILQ00_RS10820.
- H2O + Inorganic triphosphate → H+ + Phosphate + Diphosphate in the cytosol. Inorganic triphosphatase (EC 3.6.1.25), encoded by ILQ00_RS08660.

Genes: WP_057909829.1, ILQ00_RS08660, ILQ00_RS10820